Methane metabolism in Aquifex aeolicus (strain VF5)
Subsystem of Path2Models BMID000000141549, a genome-scale metabolic model of Aquifex aeolicus (strain VF5). It holds 20 reactions and 44 genes.
The model assigns no subsystems; reactions are grouped by the KEGG pathway of their KEGG reaction, so a group may be only a fragment of its pathway. Arrows are two-way because the pipeline did not curate directions.

1. D-fructose-1,6-bisphosphate D-glyceraldehyde-3-phosphate-lyase (glycerone-phosphate-forming), EC 4.1.2.13
   D-fructofuranose 1,6-bisphosphate(4-) <-> D-glyceraldehyde 3-phosphate + glycerone phosphate  (intracellular)
   Genes: aq_1390 or aq_1554 or aq_1790 or MetaCyc_GJBH_1001_MONOMER or MetaCyc_GJBH_1113_MONOMER

2. ATP:D-fructose-6-phosphate 1-phosphotransferase, EC 2.7.1.11
   H(+) + D-fructofuranose 1,6-bisphosphate(4-) + ADP <-> ATP + beta-D-fructofuranose 6-phosphate(2-)  (intracellular)
   Genes: aq_1708 or aq_1790 or MetaCyc_GJBH_1222_MONOMER

3. D-Fructose-1,6-bisphosphate 1-phosphohydrolase, EC 3.1.3.11
   H2O + D-fructofuranose 1,6-bisphosphate(4-) <-> beta-D-fructofuranose 6-phosphate(2-) + phosphate  (intracellular)
   Genes: aq_1790 or aq_1708

4. Coenzyme B:coenzyme M:methanophenazine oxidoreductase, EC 1.8.98.1
   methanophenazine + coenzyme M + Coenzyme B <-> CoM-S-S-CoB(4-) + dihydromethanophenazine  (intracellular)
   Genes: aq_395 or aq_398 or aq_400

5. formate:NADP+ oxidoreductase, EC 1.2.1.2, 1.2.1.43
   formate + NADP(+) <-> CO(2) + NADPH  (intracellular)
   Genes: aq_1039 or aq_1046 or aq_1049 or MetaCyc_GJBH_742_MONOMER or MetaCyc_GJBH_743_MONOMER or MetaCyc_GJBH_744_MONOMER

6. pyruvate:ferredoxin 2-oxidoreductase (CoA-acetylating), EC 1.2.7.-, 1.2.7.1
   H(+) + CO(2) + reduced ferredoxin + acetyl-CoA(4-) <-> CoA + oxidized ferredoxin + pyruvate  (intracellular)
   Genes: aq_1167 or aq_1168 or aq_1169 or aq_1195 or aq_1196 or aq_1200 or aq_736

7. ATP:pyruvate,water phosphotransferase, EC 2.7.9.2
   H2O + pyruvate + ATP <-> 2 H(+) + AMP + phosphoenolpyruvate + phosphate  (intracellular)
   Genes: aq_2142 or MetaCyc_GJBH_1531_MONOMER

8. 2-phospho-D-glycerate hydro-lyase (phosphoenolpyruvate-forming), EC 4.2.1.11
   H2O + phosphoenolpyruvate <-> 2-phospho-D-glycerate  (intracellular)
   Genes: aq_484 or MetaCyc_GJBH_358_MONOMER

9. 2-Phospho-D-glycerate 2,3-phosphomutase, EC 5.4.2.1, 5.4.2.4
   3-phospho-D-glycerate <-> 2-phospho-D-glycerate  (intracellular)
   Genes: aq_1744 or aq_1990 or aq_542 or MetaCyc_GJBH_1247_MONOMER or MetaCyc_GJBH_1427_MONOMER or MetaCyc_GJBH_400_MONOMER

10. Formate:NAD+ oxidoreductase, EC 1.2.1.2
   formate + NAD(+) <-> NADH(2-) + CO(2)  (intracellular)
   Genes: aq_1039 or aq_1046 or aq_1049 or MetaCyc_GJBH_742_MONOMER or MetaCyc_GJBH_743_MONOMER or MetaCyc_GJBH_744_MONOMER

11. (S)-malate:NAD+ oxidoreductase, EC 1.1.1.299, 1.1.1.37, 1.1.1.38
   H(+) + NADH(2-) + oxaloacetate <-> NAD(+) + (S)-malate  (intracellular)
   Genes: aq_1665 or aq_1782

12. 3-Phospho-D-glycerate:NAD+ 2-oxidoreductase, EC 1.1.1.95
   H(+) + NADH(2-) + 3-phospho-hydroxypyruvate <-> 3-phospho-D-glycerate + NAD(+)  (intracellular)
   Genes: aq_1905 or MetaCyc_GJBH_1364_MONOMER

13. ATP:acetate phosphotransferase, EC 2.7.2.1, 2.7.2.15
   acetyl phosphate(2-) + ADP <-> acetate + ATP  (intracellular)
   Genes: MetaCyc_GJBH_183_MONOMER

14. Acetate:CoA ligase (AMP-forming), EC 6.2.1.1
   diphosphate(3-) + AMP + acetyl-CoA(4-) <-> CoA + acetate + ATP  (intracellular)
   Genes: aq_2103 or aq_2104 or MetaCyc_GJBH_1504_MONOMER

15. O-phospho-L-serine phosphohydrolase, EC 3.1.3.2, 3.1.3.26, 3.1.3.3, 3.1.3.8
   H2O + O-phospho-L-serine <-> L-serine + phosphate  (intracellular)

16. 5,10-Methylenetetrahydrofolate:glycine hydroxymethyltransferase, EC 2.1.2.1
   (6R)-5,10-methylenetetrahydrofolate + H2O + glycine <-> L-serine + (6S)-5,6,7,8-tetrahydrofolate  (intracellular)
   Genes: aq_479 or aq_1458 or MetaCyc_GJBH_356_MONOMER

17. 5,10-methylenetetrahydromethanopterin:glycine hydroxymethyltransferase, EC 2.1.2.-, 2.1.2.1
   H2O + glycine + 5,10-methylenetetrahydromethanopterin(3-) <-> L-serine + 5,6,7,8-tetrahydromethanopterin(3-)  (intracellular)
   Genes: aq_479

18. L-Serine:glyoxylate aminotransferase, EC 2.6.1.45
   L-serine + glyoxylate <-> glycine + 3-hydroxypyruvate  (intracellular)
   Genes: aq_479

19. 3-Phosphoserine:2-oxoglutarate aminotransferase, EC 2.6.1.52
   2-oxoglutarate + O-phospho-L-serine <-> 3-phospho-hydroxypyruvate + L-glutamate  (intracellular)

20. acetyl-CoA:phosphate acetyltransferase, EC 2.3.1.8
   CoA + acetyl phosphate(2-) <-> acetyl-CoA(4-) + phosphate  (intracellular)